# Cardiolipin Biosynthesis CL(14:1(9Z)/15:0/15:0/18:0) (SMP0097107, PW098130)

Organism: Drosophila melanogaster
Category: Metabolite Pathway / Metabolic

## Summary
Cardiolipin (CL) is an important component of the inner mitochondrial membrane where it constitutes about 20% of the total lipid composition. It is essential for the optimal function of numerous enzymes that are involved in mitochondrial energy metabolism (Wikipedia). Cardiolipin biosynthesis occurs mainly in the mitochondria, but there also exists an alternative synthesis route for CDP-diacylglycerol that takes place in the endoplasmic reticulum. This second route may supplement this pathway. All membrane-localized enzymes are coloured dark green in the image. First, dihydroxyacetone phosphate (or glycerone phosphate) from glycolysis is used by the cytosolic enzyme glycerol-3-phosphate dehydrogenase [NAD(+)] to synthesize sn-glycerol 3-phosphate. Second, the mitochondrial outer membrane enzyme glycerol-3-phosphate acyltransferase esterifies an acyl-group to the sn-1 position of sn-glycerol 3-phosphate to form 1-acyl-sn-glycerol 3-phosphate (lysophosphatidic acid or LPA). Third, the enzyme 1-acyl-sn-glycerol-3-phosphate acyltransferase converts LPA into phosphatidic acid (PA or 1,2-diacyl-sn-glycerol 3-phosphate) by esterifying an acyl-group to the sn-2 position of the glycerol backbone. PA is then transferred to the inner mitochondrial membrane to continue cardiolipin synthesis. Fourth, magnesium-dependent phosphatidate cytidylyltransferase catalyzes the conversion of PA into CDP-diacylglycerol. Fifth, CDP-diacylglycerol--glycerol-3-phosphate 3-phosphatidyltransferase synthesizes phosphatidylglycerophosphate (PGP). Sixth, phosphatidylglycerophosphatase and protein-tyrosine phosphatase dephosphorylates PGP to form phosphatidylglycerol (PG). Last, cardiolipin synthase catalyzes the synthesis of cardiolipin by transferring a phosphatidyl group from a second CDP-diacylglycerol to PG. It requires a divalent metal cation cofactor.

## Proteins
Phosphatidate cytidylyltransferase (CdsA-RA, B6IDT4); BcDNA.GH07066 (mino, Q9Y137); 1-acyl-sn-glycerol-3-phosphate acyltransferase (Agpat1, Q9VYJ4); Glycerol-3-phosphate dehydrogenase [NAD(+)], cytoplasmic (Gpdh, Q9VML0); CDP-diacylglycerol--glycerol-3-phosphate 3-phosphatidyltransferase (PL D, Q9VE36); Phosphatidylglycerophosphatase and protein-tyrosine phosphatase 1 (PTPMT1, Q9VCI6); Probable cardiolipin synthase (CMP-forming) (CLS, Q9VBN4)

## Metabolites
CDP-DG(14:1(9Z)/15:0); CDP-DG(15:0/18:0); CL(14:1(9Z)/15:0/15:0/18:0); Coenzyme A; Cytidine monophosphate; Cytidine triphosphate; Dihydroxyacetone phosphate; Glycerol 3-phosphate; Hydrogen Ion; LPA(14:1(9Z)/0:0); Myristoleoyl-CoA; NAD; NADH; PA(14:1(9Z)/15:0); PG(14:1(9Z)/15:0); PGP(14:1(9Z)/15:0); Pentadecanoyl-CoA; Phosphate; Pyrophosphate; Water

## Steps
1. NADH + Dihydroxyacetone phosphate + Hydrogen Ion => NAD + Glycerol 3-phosphate; enzyme: Glycerol-3-phosphate dehydrogenase [NAD(+)], cytoplasmic (Gpdh)
2. Myristoleoyl-CoA + Glycerol 3-phosphate => Coenzyme A + LPA(14:1(9Z)/0:0); enzyme: BcDNA.GH07066 (mino)
3. Pentadecanoyl-CoA + LPA(14:1(9Z)/0:0) => Coenzyme A + PA(14:1(9Z)/15:0); enzyme: 1-acyl-sn-glycerol-3-phosphate acyltransferase (Agpat1)
4. Transport: PA(14:1(9Z)/15:0) [Mitochondrial Outer Membrane] => PA(14:1(9Z)/15:0) [Mitochondrial Inner Membrane]
5. Cytidine triphosphate + PA(14:1(9Z)/15:0) => CDP-DG(14:1(9Z)/15:0) + Pyrophosphate; enzyme: Phosphatidate cytidylyltransferase (CdsA-RA); EC 2.7.7.41
6. CDP-DG(14:1(9Z)/15:0) + Glycerol 3-phosphate => Cytidine monophosphate + PGP(14:1(9Z)/15:0); enzyme: CDP-diacylglycerol--glycerol-3-phosphate 3-phosphatidyltransferase (PL D); EC 2.7.8.5
7. Water + PGP(14:1(9Z)/15:0) => PG(14:1(9Z)/15:0) + Phosphate; enzyme: Phosphatidylglycerophosphatase and protein-tyrosine phosphatase 1 (PTPMT1)
8. PG(14:1(9Z)/15:0) + CDP-DG(15:0/18:0) => Cytidine monophosphate + CL(14:1(9Z)/15:0/15:0/18:0); enzyme: Probable cardiolipin synthase (CMP-forming) (CLS)

## Linked pathways
Glycolysis via Dihydroxyacetone phosphate

## References
PMID 21676256, PMID 22409430, PMID 21985965, PMID 10731132, PMID 12537568, PMID 12537572